Aminoacyl-tRNA biosynthesis in Leuconostoc mesenteroides subsp. mesenteroides J18
Subsystem of Path2Models BMID000000141927, a genome-scale metabolic model of Leuconostoc mesenteroides subsp. mesenteroides J18. It holds 24 reactions and 25 genes.
The model assigns no subsystems; reactions are grouped by the KEGG pathway of their KEGG reaction, so a group may be only a fragment of its pathway. Arrows are two-way because the pipeline did not curate directions.

- (6S)-5,6,7,8-tetrahydrofolate + N-formylmethionyl-tRNA(fMet) <=> 10-formyltetrahydrofolate(2-) + Met-tRNA(Met) in the intracellular. 10-Formyltetrahydrofolate:L-methionyl-tRNA N-formyltransferase (EC 2.1.2.9), encoded by MI1_06735.
- H(+) + diphosphate(3-) + AMP + Met-tRNA(Met) <=> ATP + L-methionine zwitterion + tRNA(Met) in the intracellular. L-Methionine:tRNAMet ligase (AMP-forming) (EC 6.1.1.10), encoded by MI1_01245.
- H(+) + ATP + L-cysteine zwitterion + tRNA(Cys) <=> diphosphate(3-) + AMP + L-cysteinyl-tRNA(Cys) in the intracellular. L-Cysteine:tRNA(Cys) ligase (AMP-forming) (EC 6.1.1.16), encoded by MI1_00675.
- H(+) + diphosphate(3-) + AMP + L-isoleucyl-tRNA(Ile) <=> L-isoleucine zwitterion + ATP + tRNA(Ile) in the intracellular. L-Isoleucine:tRNA(Ile) ligase (AMP-forming) (EC 6.1.1.5), encoded by MI1_06600.
- H(+) + diphosphate(3-) + AMP + Asn-tRNA(Asn) <=> L-asparagine zwitterion + ATP + tRNA(Asn) in the intracellular. L-Asparagine:tRNA(Asn) ligase (AMP-forming) (EC 6.1.1.22), encoded by MI1_06065.
- H(+) + diphosphate(3-) + AMP + L-histidyl-tRNA(His) <=> L-histidine zwitterion + ATP + tRNA(His) in the intracellular. L-Histidine:tRNA(His) ligase (AMP-forming) (EC 6.1.1.21), encoded by MI1_05735.
- H(+) + diphosphate(3-) + AMP + L-phenylalanyl-tRNA(Phe) <=> ATP + tRNA(Phe) + L-phenylalanine in the intracellular. L-Phenylalanine:tRNA(Ala) ligase (AMP-forming) (EC 6.1.1.20), encoded by MI1_01955 or MI1_01960.
- 2 H(+) + diphosphate(3-) + AMP + Arg-tRNA(Arg) <=> ATP + L-argininium(1+) + tRNA(Arg) in the intracellular. L-Arginine:tRNA(Arg) ligase (AMP-forming) (EC 6.1.1.19), encoded by MI1_05395.
- H(+) + diphosphate(3-) + AMP + glycyl-tRNA(Gly) <=> glycine + ATP + tRNA(Gly) in the intracellular. glycine:tRNA(Gly) ligase (AMP-forming) (EC 6.1.1.14), encoded by MI1_05285 or MI1_05290.
- ATP + L-aspartate(1-) + tRNA(Asp) <=> diphosphate(3-) + AMP + L-aspartyl-tRNA(Asn) in the intracellular. L-Aspartate:tRNA(Asp) ligase (AMP-forming) (EC 6.1.1.12, 6.1.1.23), encoded by MI1_05730.
- H2O + ATP + L-glutamine zwitterion + L-aspartyl-tRNA(Asn) <=> 2 H(+) + ADP + L-glutamate + Asn-tRNA(Asn) + phosphate in the intracellular. Asp-tRNA(Asn):L-glutamine amido-ligase (ADP-forming) (EC 6.3.5.6), encoded by MI1_07090 or MI1_07095 or MI1_07100.
- H2O + ATP + L-glutamine zwitterion + L-glutamyl-tRNA(Glu) <=> 2 H(+) + ADP + L-glutamate + Gln-tRNA(Gln) + phosphate in the intracellular. Glu-tRNA(Gln):L-glutamine amido-ligase(ADP-forming) (EC 6.3.5.7), encoded by MI1_07090 or MI1_07095 or MI1_07100.
- H(+) + ATP + tRNA(Gln) + L-glutamate <=> diphosphate(3-) + AMP + L-glutamyl-tRNA(Glu) in the intracellular. L-Glutamate:tRNA(Gln) ligase (AMP-forming) (EC 6.1.1.24), encoded by MI1_00670.
- ATP + L-glutamate + tRNA(Glu) <=> diphosphate(3-) + AMP + L-glutamyl-tRNA(Glu) in the intracellular. L-glutamate:tRNA(Glu) ligase (AMP-forming) (EC 6.1.1.17, 6.1.1.24), encoded by MI1_00670.
- H(+) + diphosphate(3-) + AMP + L-seryl-tRNA(Ser) <=> ATP + L-serine + tRNA(Ser) in the intracellular. L-Serine:tRNA(Ser) ligase (AMP-forming) (EC 6.1.1.11), encoded by MI1_00685.
- H(+) + ATP + L-serine + tRNA(Sec) <=> diphosphate(3-) + AMP + L-seryl-tRNA(Sec) in the intracellular. L-serine:tRNASec ligase (AMP-forming) (EC 6.1.1.11), encoded by MI1_00685.
- H(+) + diphosphate(3-) + AMP + L-valyl-tRNA(Val) <=> L-valine zwitterion + ATP + tRNA(Val) in the intracellular. L-Valine:tRNAVal ligase (AMP-forming) (EC 6.1.1.9), encoded by MI1_01355.
- H(+) + diphosphate(3-) + AMP + Ala-tRNA(Ala) <=> ATP + L-alanine zwitterion + tRNA(Ala) in the intracellular. L-Alanine:tRNA(Ala) ligase (AMP-forming) (EC 6.1.1.7), encoded by MI1_02490.
- H(+) + ATP + L-lysinium(1+) + MNXM95609 <=> diphosphate(3-) + AMP + L-lysyl-tRNA(Lys) in the intracellular. L-Lysine:tRNALys ligase (AMP-forming) (EC 6.1.1.6), encoded by MI1_01765.
- H(+) + diphosphate(3-) + AMP + Leu-tRNA(Leu) <=> L-leucine zwitterion + ATP + tRNA(Leu) in the intracellular. L-Leucine:tRNA(Leu) ligase (AMP-forming) (EC 6.1.1.4), encoded by MI1_02875.
- H(+) + diphosphate(3-) + AMP + L-threonyl-tRNA(Thr) <=> L-threonine zwitterion + ATP + tRNA(Thr) in the intracellular. L-Threonine:tRNA(Thr) ligase (AMP-forming) (EC 6.1.1.3), encoded by MI1_03000.
- H(+) + diphosphate(3-) + AMP + L-tryptophyl-tRNA(Trp) <=> ATP + tRNA(Trp) + L-tryptophan zwitterion in the intracellular. L-Tryptophan -tRNA(Trp) ligase (AMP-forming) (EC 6.1.1.2), encoded by MI1_08040.
- H(+) + diphosphate(3-) + AMP + L-tyrosyl-tRNA(Tyr) <=> ATP + L-tyrosine zwitterion + tRNA(Tyr) in the intracellular. L-Tyrosine:tRNA(Tyr) ligase (AMP-forming) (EC 6.1.1.1), encoded by MI1_08985.
- H(+) + diphosphate(3-) + AMP + L-prolyl-tRNA(Pro) <=> L-proline + ATP + tRNA(Pro) in the intracellular. L-proline:tRNA(Pro) ligase (AMP-forming) (EC 6.1.1.15), encoded by MI1_03130.